Transport, extracellular in Bacillus cereus VDM053 (part 2 of 2)
Subsystem of AGORA2 Bacillus cereus VDM053, a genome-scale metabolic model of Bacillus cereus VDM053, version 2.01. It holds 196 reactions and 272 genes.

- ATP [cytosol] + Glycyl-L-glutamate [extracellular space] + H2O [cytosol] -> ADP [cytosol] + Glycyl-L-glutamate [cytosol] + H+ [cytosol] + phosphate [cytosol]. Glycyl-L-glutamate transport via ABC system, encoded by (IKQ_RS00740 or IKQ_RS07160 or IKQ_RS05830 or IKQ_RS00570) or (IKQ_RS07150 or IKQ_RS05315 or IKQ_RS00560 or IKQ_RS00730 or IKQ_RS13090 or IKQ_RS12235 or IKQ_RS05820) or (IKQ_RS05825 or IKQ_RS00565 or IKQ_RS00735 or IKQ_RS04470 or IKQ_RS07155) or (IKQ_RS15495 or IKQ_RS00585 or IKQ_RS18875 or IKQ_RS00720 or IKQ_RS07140 or IKQ_RS10305 or IKQ_RS00575 or IKQ_RS05500 or IKQ_RS18880 or IKQ_RS04450 or IKQ_RS15315 or IKQ_RS00590 or IKQ_RS06485 or IKQ_RS07180 or IKQ_RS18885 or IKQ_RS00715 or IKQ_RS05810 or IKQ_RS11175).
- Glycylleucine [extracellular space] + H+ [extracellular space] -> Glycylleucine [cytosol] + H+ [cytosol]. Transport of Glycylleucine by the Apical Pept1 Amino Acid Transporters, encoded by (IKQ_RS00740 or IKQ_RS00570 or IKQ_RS05830 or IKQ_RS07160) or (IKQ_RS05820 or IKQ_RS00560 or IKQ_RS07150 or IKQ_RS05315 or IKQ_RS12235 or IKQ_RS13090 or IKQ_RS00730) or (IKQ_RS07155 or IKQ_RS04470 or IKQ_RS00735 or IKQ_RS00565 or IKQ_RS05825) or (IKQ_RS00585 or IKQ_RS15495 or IKQ_RS18880 or IKQ_RS15315 or IKQ_RS04450 or IKQ_RS10305 or IKQ_RS00720 or IKQ_RS18875 or IKQ_RS07140 or IKQ_RS05500 or IKQ_RS00575 or IKQ_RS06485 or IKQ_RS07180 or IKQ_RS00590 or IKQ_RS11175 or IKQ_RS18885 or IKQ_RS00715 or IKQ_RS05810).
- ATP [cytosol] + Glycyl-L-methionine [extracellular space] + H2O [cytosol] -> ADP [cytosol] + Glycyl-L-methionine [cytosol] + H+ [cytosol] + phosphate [cytosol]. Glycyl-L-methionine transport via ABC system, encoded by (IKQ_RS07160 or IKQ_RS05830 or IKQ_RS00570 or IKQ_RS00740) or (IKQ_RS00730 or IKQ_RS13090 or IKQ_RS12235 or IKQ_RS07150 or IKQ_RS05315 or IKQ_RS00560 or IKQ_RS05820) or (IKQ_RS00565 or IKQ_RS05825 or IKQ_RS07155 or IKQ_RS04470 or IKQ_RS00735) or (IKQ_RS11175 or IKQ_RS05810 or IKQ_RS18885 or IKQ_RS00715 or IKQ_RS07180 or IKQ_RS06485 or IKQ_RS00590 or IKQ_RS18880 or IKQ_RS15315 or IKQ_RS04450 or IKQ_RS10305 or IKQ_RS18875 or IKQ_RS07140 or IKQ_RS00720 or IKQ_RS05500 or IKQ_RS00575 or IKQ_RS00585 or IKQ_RS15495).
- ATP [cytosol] + Glycylphenylalanine [extracellular space] + H2O [cytosol] -> ADP [cytosol] + Glycylphenylalanine [cytosol] + H+ [cytosol] + phosphate [cytosol]. Glycyl-L-phenylalanine transport via ABC system, encoded by (IKQ_RS00740 or IKQ_RS00570 or IKQ_RS05830 or IKQ_RS07160) or (IKQ_RS05820 or IKQ_RS07150 or IKQ_RS00560 or IKQ_RS05315 or IKQ_RS00730 or IKQ_RS13090 or IKQ_RS12235) or (IKQ_RS07155 or IKQ_RS04470 or IKQ_RS00735 or IKQ_RS00565 or IKQ_RS05825) or (IKQ_RS15495 or IKQ_RS00585 or IKQ_RS10305 or IKQ_RS18875 or IKQ_RS07140 or IKQ_RS00720 or IKQ_RS05500 or IKQ_RS00575 or IKQ_RS18880 or IKQ_RS04450 or IKQ_RS15315 or IKQ_RS00590 or IKQ_RS07180 or IKQ_RS06485 or IKQ_RS18885 or IKQ_RS00715 or IKQ_RS05810 or IKQ_RS11175).
- ATP [cytosol] + Glycylproline [extracellular space] + H2O [cytosol] -> ADP [cytosol] + Glycylproline [cytosol] + H+ [cytosol] + phosphate [cytosol]. Glycyl-L-proline transport via ABC system, encoded by (IKQ_RS05830 or IKQ_RS00570 or IKQ_RS07160 or IKQ_RS00740) or (IKQ_RS05315 or IKQ_RS07150 or IKQ_RS00560 or IKQ_RS12235 or IKQ_RS13090 or IKQ_RS00730 or IKQ_RS05820) or (IKQ_RS07155 or IKQ_RS04470 or IKQ_RS00735 or IKQ_RS05825 or IKQ_RS00565) or (IKQ_RS00590 or IKQ_RS07180 or IKQ_RS06485 or IKQ_RS00715 or IKQ_RS18885 or IKQ_RS05810 or IKQ_RS11175 or IKQ_RS15495 or IKQ_RS00585 or IKQ_RS00720 or IKQ_RS18875 or IKQ_RS07140 or IKQ_RS10305 or IKQ_RS00575 or IKQ_RS05500 or IKQ_RS18880 or IKQ_RS15315 or IKQ_RS04450).
- ATP [cytosol] + Glycyl-L-tyrosine [extracellular space] + H2O [cytosol] -> ADP [cytosol] + Glycyl-L-tyrosine [cytosol] + H+ [cytosol] + phosphate [cytosol]. Glycyl-L-tyrosine transport via ABC system, encoded by (IKQ_RS07160 or IKQ_RS00570 or IKQ_RS05830 or IKQ_RS00740) or (IKQ_RS12235 or IKQ_RS13090 or IKQ_RS00730 or IKQ_RS05315 or IKQ_RS07150 or IKQ_RS00560 or IKQ_RS05820) or (IKQ_RS00565 or IKQ_RS05825 or IKQ_RS00735 or IKQ_RS04470 or IKQ_RS07155) or (IKQ_RS00590 or IKQ_RS06485 or IKQ_RS07180 or IKQ_RS18885 or IKQ_RS05810 or IKQ_RS00715 or IKQ_RS11175 or IKQ_RS15495 or IKQ_RS00585 or IKQ_RS05500 or IKQ_RS00575 or IKQ_RS10305 or IKQ_RS18875 or IKQ_RS07140 or IKQ_RS00720 or IKQ_RS15315 or IKQ_RS04450 or IKQ_RS18880).
- Glycine [extracellular space] + H+ [extracellular space] <-> Glycine [cytosol] + H+ [cytosol]. Glycine Reversible Transport via Proton Symport, encoded by 1053249.3.917_7.peg.
- H2O [extracellular space] <-> H2O [cytosol]. H2O Transport via Diffusion, no gene assigned.
- Hydrogen sulfide [extracellular space] <-> Hydrogen sulfide [cytosol]. h2s transport (diffusion), no gene assigned.
- ATP [cytosol] + H2O [cytosol] + Protoheme [extracellular space] -> ADP [cytosol] + H+ [cytosol] + Protoheme [cytosol] + phosphate [cytosol]. Heme transport via ABC system (EC 3.6.3.41), no gene assigned.
- ATP [cytosol] + H2O [cytosol] + hexanesulfonate [extracellular space] -> ADP [cytosol] + H+ [cytosol] + hexanesulfonate [cytosol] + phosphate [cytosol]. hexanesulfonate transport via ABC system, encoded by IKQ_RS15655 and IKQ_RS15665 and IKQ_RS15660.
- ATP [cytosol] + H2O [cytosol] + Hg2+ [cytosol] -> ADP [cytosol] + H+ [cytosol] + Hg2+ [extracellular space] + phosphate [cytosol]. Mercury (Hg+2) ABC transporter, encoded by IKQ_RS19645 or IKQ_RS01715.
- H+ [extracellular space] + L-histidine [extracellular space] <-> H+ [cytosol] + L-histidine [cytosol]. L-histidine reversible transport via proton symport, no gene assigned.
- Hypoxanthine [extracellular space] <-> Hypoxanthine [cytosol]. Hypoxanthine Transport, encoded by IKQ_RS04645 or IKQ_RS05080.
- ATP [cytosol] + H2O [cytosol] + L-isoleucine [extracellular space] -> ADP [cytosol] + H+ [cytosol] + L-isoleucine [cytosol] + phosphate [cytosol]. L-isoleucine transport via ABC system, encoded by 1053249.3.2112_22.peg or 1053249.3.2113_25.peg or 1053249.3.2114_24.peg or 1053249.3.2115_23.peg or 1053249.3.2116_26.peg.
- H+ [extracellular space] + L-isoleucine [extracellular space] <-> H+ [cytosol] + L-isoleucine [cytosol]. L-isoleucine reversible transport via proton symport, encoded by IKQ_RS04625 or IKQ_RS23960 or IKQ_RS05325 or IKQ_RS11280 or IKQ_RS08435 or IKQ_RS10505.
- L-isoleucine [extracellular space] + Sodium [extracellular space] -> L-isoleucine [cytosol] + Sodium [cytosol]. Transport of L-Isoleucine  via Sodium Symport, encoded by 1053249.3.1665_27.peg or 1053249.3.2090_27.peg or 1053249.3.2247_27.peg or 1053249.3.4869_27.peg or 1053249.3.914_27.peg.
- ATP [cytosol] + H2O [cytosol] + Isethionic acid [extracellular space] -> ADP [cytosol] + H+ [cytosol] + Isethionic acid [cytosol] + phosphate [cytosol]. isethionate transport via ABC system, encoded by IKQ_RS15660 and IKQ_RS15665 and IKQ_RS15655.
- Isoniazid [extracellular space] <-> Isoniazid [cytosol]. Isoniazid permease, no gene assigned.
- L-cysteate(1-) [extracellular space] + ATP [cytosol] + H2O [cytosol] -> L-cysteate(1-) [cytosol] + ADP [cytosol] + H+ [cytosol] + phosphate [cytosol]. L-cysteate transport via ABC system, encoded by IKQ_RS15665 and IKQ_RS15660 and IKQ_RS15655.
- ATP [cytosol] + H2O [cytosol] + L-leucine [extracellular space] -> ADP [cytosol] + H+ [cytosol] + L-leucine [cytosol] + phosphate [cytosol]. L-leucine transport via ABC system, encoded by 1053249.3.2112_22.peg or 1053249.3.2113_25.peg or 1053249.3.2114_24.peg or 1053249.3.2115_23.peg or 1053249.3.2116_26.peg.
- H+ [extracellular space] + L-leucine [extracellular space] <-> H+ [cytosol] + L-leucine [cytosol]. L-leucine reversible transport via proton symport, encoded by IKQ_RS05325 or IKQ_RS11280 or IKQ_RS04625 or IKQ_RS23960 or IKQ_RS08435 or IKQ_RS10505.
- L-leucine [extracellular space] + Sodium [extracellular space] -> L-leucine [cytosol] + Sodium [cytosol]. Transport of L-Leucine via Sodium Symport, encoded by 1053249.3.1665_27.peg or 1053249.3.2090_27.peg or 1053249.3.2247_27.peg or 1053249.3.4869_27.peg or 1053249.3.914_27.peg.
- H+ [extracellular space] + L-lysine [cytosol] -> H+ [cytosol] + L-lysine [extracellular space]. L-lysine transport out via proton antiport (cytoplasm to extracellular), encoded by IKQ_RS10910 or IKQ_RS09245 or IKQ_RS17110 or IKQ_RS13405.
- H+ [extracellular space] + L-lactate [extracellular space] <-> H+ [cytosol] + L-lactate [cytosol]. L-Lactate Reversible Transport via Proton Symport, encoded by WP_000109128.1 or IKQ_RS04205 or WP_001099313.1 or IKQ_RS07460 or IKQ_RS29080.
- ATP [cytosol] + H2O [cytosol] + Maltohexaose [extracellular space] -> ADP [cytosol] + H+ [cytosol] + Maltohexaose [cytosol] + phosphate [cytosol]. maltohexaose transport via ABC system, encoded by IKQ_RS21350 or IKQ_RS21345 or IKQ_RS21370 or IKQ_RS21355.
- ATP [cytosol] + H2O [cytosol] + maltotriose [extracellular space] -> ADP [cytosol] + H+ [cytosol] + maltotriose [cytosol] + phosphate [cytosol]. Maltotriose transport via ABC system (EC 3.6.3), encoded by IKQ_RS21345 and IKQ_RS21350 and IKQ_RS21355 and IKQ_RS21370.
- ATP [cytosol] + H2O [cytosol] + Maltose [extracellular space] -> ADP [cytosol] + H+ [cytosol] + Maltose [cytosol] + phosphate [cytosol]. maltose transport via ABC system (EC 3.6.3.19), encoded by IKQ_RS21370 or (IKQ_RS10980 or IKQ_RS16035) or (IKQ_RS21345 and IKQ_RS21350 and IKQ_RS21355).
- Maltose [extracellular space] + Phosphoenolpyruvate [cytosol] -> Maltose 6-phosphate [cytosol] + Pyruvate [cytosol]. maltose transport via PEP:Pyr PTS, encoded by unknown gene and IKQ_RS01515 and IKQ_RS01515 and IKQ_RS21535.
- D-Mannose [extracellular space] + Phosphoenolpyruvate [cytosol] -> D-Mannose 6-phosphate [cytosol] + Pyruvate [cytosol]. D-mannose transport via PEP:Pyr PTS, encoded by IKQ_RS21535 and unknown genes.
- methanol [extracellular space] <-> methanol [cytosol]. Methanol Diffusion, no gene assigned.
- ATP [cytosol] + H2O [cytosol] + L-methionyl-L-alanine [extracellular space] -> ADP [cytosol] + H+ [cytosol] + L-methionyl-L-alanine [cytosol] + phosphate [cytosol]. L-methionyl-L-alanine transport via ABC system, encoded by (IKQ_RS07160 or IKQ_RS05830 or IKQ_RS00570 or IKQ_RS00740) or (IKQ_RS07150 or IKQ_RS00560 or IKQ_RS05315 or IKQ_RS13090 or IKQ_RS00730 or IKQ_RS12235 or IKQ_RS05820) or (IKQ_RS04470 or IKQ_RS00735 or IKQ_RS07155 or IKQ_RS00565 or IKQ_RS05825) or (IKQ_RS11175 or IKQ_RS18885 or IKQ_RS05810 or IKQ_RS00715 or IKQ_RS07180 or IKQ_RS06485 or IKQ_RS00590 or IKQ_RS04450 or IKQ_RS15315 or IKQ_RS18880 or IKQ_RS00575 or IKQ_RS05500 or IKQ_RS18875 or IKQ_RS07140 or IKQ_RS00720 or IKQ_RS10305 or IKQ_RS00585 or IKQ_RS15495).
- ATP [cytosol] + H2O [cytosol] + D-Methionine [extracellular space] -> ADP [cytosol] + H+ [cytosol] + D-Methionine [cytosol] + phosphate [cytosol]. D-methionine transport via ABC system, encoded by unknown gene and (IKQ_RS28030 or WP_016130794.1 or IKQ_RS28025 or IKQ_RS01230 or WP_016130793.1 or WP_000721589.1 or IKQ_RS00510) and (IKQ_RS01225 or IKQ_RS00500 or IKQ_RS28035).
- ATP [cytosol] + H2O [cytosol] + L-Methionine Sulfoxide [extracellular space] -> ADP [cytosol] + H+ [cytosol] + L-Methionine Sulfoxide [cytosol] + phosphate [cytosol]. L-methionine S-oxide transport via ABC system, encoded by (IKQ_RS00510 or IKQ_RS28030 or WP_016130794.1 or IKQ_RS01230 or IKQ_RS28025 or WP_000721589.1 or WP_016130793.1) and (IKQ_RS00500 or IKQ_RS01225 or IKQ_RS28035) and unknown gene.
- ATP [cytosol] + H2O [cytosol] + L-methionine-R-sulfoxide [extracellular space] -> ADP [cytosol] + H+ [cytosol] + L-methionine-R-sulfoxide [cytosol] + phosphate [cytosol]. L-methionine R-oxide transport via ABC system, encoded by unknown gene and (IKQ_RS00510 or IKQ_RS28030 or IKQ_RS28025 or WP_016130794.1 or IKQ_RS01230 or WP_000721589.1 or WP_016130793.1) and (IKQ_RS28035 or IKQ_RS00500 or IKQ_RS01225).
- ATP [cytosol] + H2O [cytosol] + L-methionine [extracellular space] -> ADP [cytosol] + H+ [cytosol] + L-methionine [cytosol] + phosphate [cytosol]. L-methionine transport via ABC system, encoded by 1053249.3.217_23.peg or 1053249.3.218_24.peg or 1053249.3.219_25.peg or 1053249.3.2942_28.peg or 1053249.3.2943_27.peg or 1053249.3.2944_26.peg or 1053249.3.5722_25.peg or 1053249.3.5723_25.peg or 1053249.3.5724_24.peg or 1053249.3.5725_23.peg or 1053249.3.86_24.peg or 1053249.3.87_23.peg or 1053249.3.88_25.peg.
- H+ [extracellular space] + L-methionine [extracellular space] <-> H+ [cytosol] + L-methionine [cytosol]. L-methionine reversible transport via proton symport, encoded by 1053249.3.1658.peg.
- Menaquinone 8 [cytosol] <-> Menaquinone 8 [extracellular space]. Menaquinone Secretion/ Uptake (Menaquinone 8), no gene assigned.
- D-Mannitol [extracellular space] + Phosphoenolpyruvate [cytosol] -> D-Mannitol 1-phosphate [cytosol] + Pyruvate [cytosol]. mannitol transport via PEP:Pyr PTS, encoded by unknown genes and IKQ_RS21535.
- H+ [extracellular space] + Mn2+ [extracellular space] -> H+ [cytosol] + Mn2+ [cytosol]. manganese transport in via proton symport, encoded by IKQ_RS10365.
- ATP [cytosol] + H2O [cytosol] + Molybdate [extracellular space] -> ADP [cytosol] + H+ [cytosol] + Molybdate [cytosol] + phosphate [cytosol]. molybdate transport via ABC system (EC 3.6.3.29), encoded by IKQ_RS00625.
- ATP [cytosol] + H2O [cytosol] + 3-(n-Morpholino)Propanesulfonic Acid [extracellular space] -> ADP [cytosol] + H+ [cytosol] + 3-(n-Morpholino)Propanesulfonic Acid [cytosol] + phosphate [cytosol]. MOPS transport via ABC system, encoded by IKQ_RS15660 and IKQ_RS15665 and IKQ_RS15655.
- Menaquinone 7 [cytosol] -> Menaquinone 7 [extracellular space]. Menaquinone 7 secretion, no gene assigned.
- ATP [cytosol] + H2O [cytosol] + methanesulfonate [extracellular space] -> ADP [cytosol] + H+ [cytosol] + methanesulfonate [cytosol] + phosphate [cytosol]. methanesulfonate transport via ABC system (periplasm), encoded by IKQ_RS15655 and IKQ_RS15660 and IKQ_RS15665.
- Nicotinate [extracellular space] -> Nicotinate [cytosol]. Uptake of Nicotinic Acid, encoded by 1053249.3.6163.peg.
- H+ [extracellular space] + Sodium [cytosol] <-> H+ [cytosol] + Sodium [extracellular space]. Sodium Proton Antiporter (H:Na Is 1:1), encoded by (IKQ_RS05390 or IKQ_RS28325 or IKQ_RS24940) or IKQ_RS04670 or (IKQ_RS04670 and (IKQ_RS01360 or WP_016130232.1 or WP_000843984.1 or WP_000711530.1)).
- Ammonium [extracellular space] <-> Ammonium [cytosol]. Transport of Ammonium ion (EC 3.2.1.18), no gene assigned.
- ATP [cytosol] + H2O [cytosol] + nickel [extracellular space] -> ADP [cytosol] + H+ [cytosol] + nickel [cytosol] + phosphate [cytosol]. nickel transport via ABC system (EC 3.6.3.24), encoded by IKQ_RS19135.
- NMN [extracellular space] -> NMN [cytosol]. NMN permease, encoded by 1053249.3.107_8.peg.
- H+ [extracellular space] + Nitrate [extracellular space] -> H+ [cytosol] + Nitrate [cytosol]. nitrate transport in via proton symport, encoded by IKQ_RS11695.
- Nitrite [cytosol] + Nitrate [extracellular space] -> Nitrite [extracellular space] + Nitrate [cytosol]. nitrate transport in via nitrite antiport, encoded by 1053249.3.2334_9.peg.
- O2 [extracellular space] -> O2 [cytosol]. O2 transport in via diffusion, no gene assigned.
- H+ [extracellular space] + Orotate [extracellular space] -> H+ [cytosol] + Orotate [cytosol]. Orotate Transporter, no gene assigned.
- oxalate(2-) [cytosol] -> oxalate(2-) [extracellular space]. Oxalate secretion by diffusion, no gene assigned.
- ATP [cytosol] + H2O [cytosol] + Lead [cytosol] -> ADP [cytosol] + H+ [cytosol] + Lead [extracellular space] + phosphate [cytosol]. Lead (Pb+2) ABC transporter, encoded by IKQ_RS19645 or IKQ_RS01715.
- Pimelate [extracellular space] <-> Pimelate [cytosol]. pimelate transport via diffusion, reversible, no gene assigned.
- ATP [cytosol] + H2O [cytosol] + phosphate [extracellular space] -> ADP [cytosol] + H+ [cytosol] + 2 phosphate [cytosol]. phosphate transport via ABC system (EC 3.6.3.27), encoded by (IKQ_RS04760 or IKQ_RS22650) and (IKQ_RS04755 or IKQ_RS22655) and IKQ_RS22645 and (IKQ_RS22660 or IKQ_RS04750).
- H+ [extracellular space] + phosphate [extracellular space] -> H+ [cytosol] + phosphate [cytosol]. PIt6b irreversible, encoded by IKQ_RS08490.
- 3 Sodium [extracellular space] + phosphate [extracellular space] -> 3 Sodium [cytosol] + phosphate [cytosol]. PIt7ir, encoded by IKQ_RS05235 or WP_016128748.1.
- Sodium [extracellular space] + (R)-Pantothenate [extracellular space] -> Sodium [cytosol] + (R)-Pantothenate [cytosol]. Pantothenate sodium symporter, encoded by 1053249.3.1459_1.peg or 1053249.3.3826_1.peg.
- H+ [cytosol] + Diphosphate [cytosol] -> H+ [extracellular space] + Diphosphate [extracellular space]. Diphosphate export via proton symport, encoded by IKQ_RS08490.
- L-proline [extracellular space] <-> L-proline [cytosol]. Transport of Proline via Pat4, encoded by IKQ_RS16145.
- H+ [extracellular space] + L-proline [extracellular space] -> H+ [cytosol] + L-proline [cytosol]. L proline transport in via proton symport, encoded by IKQ_RS16145.
- Sodium [extracellular space] + L-proline [extracellular space] -> Sodium [cytosol] + L-proline [cytosol]. Na+/Proline-L Symporter, encoded by IKQ_RS07410 or WP_016128712.1 or WP_016130217.1.
- ATP [cytosol] + H2O [cytosol] + Putrescine [extracellular space] -> ADP [cytosol] + H+ [cytosol] + phosphate [cytosol] + Putrescine [cytosol]. Putrescine-ABC transport (EC 3.6.3.31), encoded by unknown gene and IKQ_RS07630 and unknown gene and IKQ_RS07635 and IKQ_RS07645 and unknown gene and IKQ_RS07640.
- H+ [extracellular space] + Riboflavin [extracellular space] <-> H+ [cytosol] + Riboflavin [cytosol]. riboflavin transport in via proton symport reversible, encoded by IKQ_RS08635.
- ATP [cytosol] + H2O [cytosol] + Riboflavin [extracellular space] -> ADP [cytosol] + H+ [cytosol] + phosphate [cytosol] + Riboflavin [cytosol]. Riboflavin Transport (ATP Dependent), encoded by 1053249.3.1705.peg.
- Phosphoenolpyruvate [cytosol] + Salicin [extracellular space] -> Pyruvate [cytosol] + Salicin 6-phosphate [cytosol]. salicin transport via PEP:Pyr PTS, encoded by IKQ_RS19860 and IKQ_RS19860 and IKQ_RS21535 and unknown gene and IKQ_RS19860.
- Phosphoenolpyruvate [cytosol] + D-glucitol [extracellular space] -> Pyruvate [cytosol] + D-Sorbitol 6-phosphate [cytosol]. D sorbitol transport via PEPPyr PTS, encoded by unknown genes and IKQ_RS21535.
- H+ [extracellular space] + sulfate [extracellular space] <-> H+ [cytosol] + sulfate [cytosol]. sulfate transport in via proton symport, encoded by IKQ_RS05665 or IKQ_RS04435.
- ATP [cytosol] + H2O [cytosol] + Spermidine [extracellular space] -> ADP [cytosol] + H+ [cytosol] + phosphate [cytosol] + Spermidine [cytosol]. spermidine transport via ABC system (EC 3.6.3.31), encoded by unknown genes and IKQ_RS07630 and IKQ_RS07635 and IKQ_RS07645 and unknown gene and IKQ_RS07640.
- H+ [extracellular space] + Succinate [extracellular space] <-> H+ [cytosol] + Succinate [cytosol]. succinate transport via proton symport, no gene assigned.
- Phosphoenolpyruvate [cytosol] + Sucrose [extracellular space] -> Pyruvate [cytosol] + Sucrose 6-phosphate [cytosol]. sucrose transport via PEP:Pyr PTS (EC 2.7.1.69), encoded by IKQ_RS21535 and unknown genes.
- ATP [cytosol] + H2O [cytosol] + sulfoacetate [extracellular space] -> ADP [cytosol] + H+ [cytosol] + phosphate [cytosol] + sulfoacetate [cytosol]. sulfoacetate transport via ABC system, encoded by IKQ_RS15660 and IKQ_RS15665 and IKQ_RS15655.
- ATP [cytosol] + H2O [cytosol] + sulfate [extracellular space] -> ADP [cytosol] + H+ [cytosol] + phosphate [cytosol] + sulfate [cytosol]. sulfate transport via ABC system (EC 3.6.3.25), encoded by IKQ_RS06745 and IKQ_RS06750 and IKQ_RS06735 and IKQ_RS06740.
- ATP [cytosol] + H2O [cytosol] + Taurine [extracellular space] -> ADP [cytosol] + H+ [cytosol] + phosphate [cytosol] + Taurine [cytosol]. taurine transport via ABC system (EC 3.6.3.36), encoded by IKQ_RS15665 and IKQ_RS15660 and IKQ_RS15655.
- ATP [cytosol] + H2O [cytosol] + Thiamin [extracellular space] -> ADP [cytosol] + H+ [cytosol] + phosphate [cytosol] + Thiamin [cytosol]. thiamine transport via ABC system, encoded by 1053249.3.287_24.peg or 1053249.3.288_23.peg or 1053249.3.289_25.peg or 1053249.3.5113_25.peg or 1053249.3.951_25.peg or 1053249.3.952_24.peg or 1053249.3.953_23.peg.
- H+ [extracellular space] + L-threonine [extracellular space] <-> H+ [cytosol] + L-threonine [cytosol]. L-threonine reversible transport via proton symport, no gene assigned.
- Phosphoenolpyruvate [cytosol] + Trehalose [extracellular space] -> Pyruvate [cytosol] + alpha,alpha-Trehalose 6-phosphate [cytosol]. trehalose transport via PEP:Pyr PTS (EC 2.7.1.69), encoded by IKQ_RS04315 and unknown gene and IKQ_RS04315 and IKQ_RS21535.
- ATP [cytosol] + H2O [cytosol] + thiosulfate(2-) [extracellular space] -> ADP [cytosol] + H+ [cytosol] + phosphate [cytosol] + thiosulfate(2-) [cytosol]. thiosulfate transport via ABC system (EC 3.6.3.25), encoded by IKQ_RS06735 or IKQ_RS06750.
- H+ [extracellular space] + uracil [extracellular space] -> H+ [cytosol] + uracil [cytosol]. uracil transport in via proton symport, encoded by IKQ_RS20735.
- Urea [extracellular space] <-> Urea [cytosol]. Urea Transport via Facilitate Diffusion, encoded by IKQ_RS19140.
- ATP [cytosol] + H2O [cytosol] + L-valine [extracellular space] -> ADP [cytosol] + H+ [cytosol] + phosphate [cytosol] + L-valine [cytosol]. L-valine transport via ABC system, encoded by 1053249.3.2112_22.peg or 1053249.3.2113_25.peg or 1053249.3.2114_24.peg or 1053249.3.2115_23.peg or 1053249.3.2116_26.peg.
- H+ [extracellular space] + L-valine [extracellular space] <-> H+ [cytosol] + L-valine [cytosol]. L-valine reversible transport via proton symport, encoded by IKQ_RS11280 or IKQ_RS05325 or IKQ_RS04625 or IKQ_RS23960 or IKQ_RS10505 or IKQ_RS08435.
- Sodium [extracellular space] + L-valine [extracellular space] -> Sodium [cytosol] + L-valine [cytosol]. L-Valine Transport in via Sodium Symport, encoded by 1053249.3.1665_27.peg or 1053249.3.2090_27.peg or 1053249.3.2247_27.peg or 1053249.3.4869_27.peg or 1053249.3.914_27.peg.
- H+ [extracellular space] + Xanthine [extracellular space] -> H+ [cytosol] + Xanthine [cytosol]. xanthine transport in via proton symport, encoded by 1053249.3.1793.peg or 1053249.3.5823.peg or 1053249.3.6139.peg.
- L-glutamate [extracellular space] + Sodium [extracellular space] -> L-glutamate [cytosol] + Sodium [cytosol]. Major Facilitator (Mfs) Tcdb:2.A.18.6.3, encoded by IKQ_RS08180 or IKQ_RS29015.
- Chloride [extracellular space] <-> Chloride [cytosol]. Major Facilitator(MFS) TCDB:2.A.1.14.6, encoded by WP_016131005.1 or IKQ_RS30130.
- H+ [extracellular space] + L-serine [extracellular space] -> H+ [cytosol] + L-serine [cytosol]. Major Facilitator (Mfs) Tcdb:2.A.18.8.1, encoded by IKQ_RS04640 or (WP_016130578.1 or IKQ_RS18195 or IKQ_RS26525).
- L-serine [extracellular space] <-> L-serine [cytosol]. Major Facilitator (Mfs) Tcdb:2.A.1.44.1, encoded by 1053249.3.3666_12.peg or 1053249.3.3697_11.peg or 1053249.3.5402_12.peg.
- 7-Aminoclonazepam [extracellular space] <-> 7-Aminoclonazepam [cytosol]. 7-Aminoclonazepam transport, reversible, hypothetical reaction, no gene assigned.
- 7-Amino Nitrozepam [extracellular space] <-> 7-Amino Nitrozepam [cytosol]. 7-Amino Nitrozepam transport, reversible, hypothetical reaction, no gene assigned.
- Chloramphenicol [extracellular space] <-> Chloramphenicol [cytosol]. Chloramphenicol transport, reversible, hypothetical reaction, no gene assigned.
- Clonazepam [extracellular space] <-> Clonazepam [cytosol]. Clonazepam transport, reversible, hypothetical reaction, no gene assigned.
- Nitrosochloramphenicol [extracellular space] <-> Nitrosochloramphenicol [cytosol]. Nitrosochloramphenicol transport, reversible, hypothetical reaction, no gene assigned.
- Nitrazepam, Benzalin, Neozepam [extracellular space] <-> Nitrazepam, Benzalin, Neozepam [cytosol]. Nitrazepam transport, reversible, hypothetical reaction, no gene assigned.
- ATP [cytosol] + Cu2+ [extracellular space] + H2O [cytosol] -> ADP [cytosol] + Cu2+ [cytosol] + H+ [cytosol] + phosphate [cytosol]. Copper transport via ABC system (EC 3.6.3.4), encoded by IKQ_RS19645 or IKQ_RS01715.
- ATP [cytosol] + Cu2+ [cytosol] + H2O [cytosol] -> ADP [cytosol] + Cu2+ [extracellular space] + H+ [cytosol] + phosphate [cytosol]. Copper export via ATPase (EC 3.6.3, 3.6.3.4), encoded by IKQ_RS01715 or IKQ_RS19645.
- ATP [cytosol] + H2O [cytosol] + magnesium [extracellular space] -> ADP [cytosol] + H+ [cytosol] + magnesium [cytosol] + phosphate [cytosol]. magnesium transport via ABC system (EC 3.6.3.2), no gene assigned.
- magnesium [cytosol] <-> magnesium [extracellular space]. magnesium transport in/out via permease (no H+), encoded by (WP_000932386.1 or WP_000967616.1) or (WP_002094422.1 or IKQ_RS21720 or IKQ_RS11220).
- ATP [cytosol] + H2O [cytosol] + D-ribose [cytosol] -> ADP [cytosol] + H+ [cytosol] + phosphate [cytosol] + D-ribose [extracellular space]. D-ribose transport out via ABC system, encoded by (IKQ_RS04505 or IKQ_RS05070) and IKQ_RS04515 and (IKQ_RS04510 or IKQ_RS05065) and IKQ_RS04500.
- ATP [cytosol] + H2O [cytosol] + D-ribose [extracellular space] -> ADP [cytosol] + H+ [cytosol] + phosphate [cytosol] + D-ribose [cytosol]. D-ribose transport via ABC system (EC 3.6.3.17), encoded by IKQ_RS04515 and (IKQ_RS05065 or IKQ_RS04510) and IKQ_RS04500 and (IKQ_RS04505 or IKQ_RS05070).